Fluorobenzoate degradation in Escherichia coli B7A
Subsystem of AGORA2 Escherichia coli B7A, a genome-scale metabolic model of Escherichia coli B7A, version 2.01. It holds 3 reactions and 1 gene.

1. 3-fluorocyclohexadiene-cis,cis-1,2-diol-1-carboxylate:NAD+oxidoreductase (decarboxylating) (3FCHDCOR)
   3-Fluorocyclohexadiene-cis,cis-1,2-diol-1-carboxylate + NAD+ → 3-Fluorocatechol + CO2 + NADH  (cytosol)
   Genes: WP_000347664.1

2. 4-fluorocyclohexadiene-cis,cis-1,2-diol-1-carboxylate:NAD+oxidoreductase (decarboxylating) (4FCHDCOR)
   4-Fluorocyclohexadiene-cis,cis-1,2-diol-1-carboxylate + NAD+ ⇌ 4-Fluorocatechol + CO2 + NADH  (cytosol)
   Genes: WP_000347664.1

3. 5-Fluorocyclohexadiene-cis,cis-1,2-diol-1-carboxylate:NAD+oxidoreductase (decarboxylating) (5FCHDCOR)
   5-Fluorocyclohexadiene-cis,cis-1,2-diol-1-carboxylate + NAD+ ⇌ 4-Fluorocatechol + CO2 + NADH  (cytosol)
   Genes: WP_000347664.1